One subsystem of AGORA2 Escherichia coli DEC12A, a genome-scale metabolic model of Escherichia coli DEC12A, version 2.01: 8 reactions and 11 genes.

1. 2-Dehydro-3-deoxy-L-arabinonate hydro-lyase, EC 4.2.1.43
   2-Dehydro-3-deoxy-L-pentonate → 2,5-Dioxopentanoate + H2O  (cytosol)
   Genes: BE86_RS13960 or WP_001044795.1

2. L-ascorbate 6-phosphate lactonase, EC 3.1.1.-
   L-ascorbate-6-phosphate + H2O → 3-keto-L-gulonate-6-phosphate + H+  (cytosol)
   Genes: BE86_RS02105

3. galactarate dehydratase, EC 4.2.1.42
   D-Galactarate → 5-Dehydro-4-deoxy-D-glucarate + H2O  (cytosol)
   Genes: BE86_RS07910 or (WP_001226588.1 or BE86_RS04665)

4. 5-dehydro-4-deoxyglucarate aldolase, EC 4.1.2.20
   5-Dehydro-4-deoxy-D-glucarate → 2-Hydroxy-3-oxopropanoate + Pyruvate  (cytosol)
   Genes: BE86_RS07920

5. 2-dehydro-3-deoxyglucarate aldolase (EC 4.1.2.20)
   2-Hydroxy-3-oxopropanoate + Pyruvate ⇌ 2-Dehydro-3-deoxy-D-glucarate  (cytosol)
   Genes: BE86_RS07920

6. glucarate dehydratase, EC 4.2.1.40
   D-glucarate(2-) → 5-Dehydro-4-deoxy-D-glucarate + H2O  (cytosol)
   Genes: BE86_RS09950 or WP_000098237.1 or WP_000211758.1

7. D-glucarate hydro-lyase, EC 4.2.1.40
   D-glucarate(2-) → 2-Dehydro-3-deoxy-D-glucarate + H2O  (cytosol)
   Genes: BE86_RS09950 or WP_000098237.1 or WP_000211758.1

8. L-Gulono-1,4-lactone lactonohydrolase
   L-gulono-1,4-lactone + H2O ⇌ L-gulonate + H+  (cytosol)
   Genes: WP_000635545.1

Subsystem: Ascorbate and aldarate metabolism